76859.52 (emmamglass/Bacterial_Pathogens_GENRE_Database): Fluorobenzoate degradation
Organism: Fusobacterium animalis
3 reactions and 2 genes.
The model file names no subsystems; reactions are grouped by the subsystem or pathway that their identifiers have in BiGG, VMH, KEGG or MetaCyc, so a group may be only a fragment of its pathway.
The model names genes by KEGG entries, such as llu:AKJ09_01258. These are probably homologs, not this organism's own genes.

- 5-Fluoromuconolactone + H2O <-> F- + 2 H+ + Maleylacetate in the cytosol. 5-fluoromuconolactone lactonohydrolase (EC 3.1.1.45), encoded by llu:AKJ09_01258.
- 4-Fluoromuconolactone + H2O <-> 2 H+ + F- + Maleylacetate in the cytosol. 4-fluoromuconolactone lactonohydrolase (EC 3.1.1.45), encoded by llu:AKJ09_01258.
- 4-Fluoromuconolactone -> 3-Fluoro-cis,cis-muconate + H+ in the cytosol. 4-fluoromuconolactone lyase (decyclizing) (EC 5.5.1.1), encoded by rer:RER_54220.